iCY1106_github_orig (zoey-rw/soil_microbe_GEMs): Cytoplasm membrane transport
Organism: an organism or community that the file does not name
141 reactions and 107 genes.

1. Chitin plasma membrane transporter (tr_chitec)
   chitin [extracellular] <-> chitin [cytoplasm]

2. Urea active transporter (tr_ureaec)
   Urea [extracellular] <-> Urea [cytoplasm]
   Genes: (MA-182-21) or (MA-120-176)

3. 2-oxoglutarate transporter (tr_akgec)
   2-oxoglutarate [extracellular] <-> 2-oxoglutarate [cytoplasm]
   Genes: (MA-120-595) or (MA-323-110)

4. Acetate plasma membrane transport (tr_acec)
   acetate [extracellular] <-> acetate [cytoplasm]
   Genes: (MA-153-411) or (MA-072-100)

5. Citrate transporter (tr_citec)
   citrate [extracellular] <-> citrate [cytoplasm]
   Genes: (MA-182-165) or (MA-184-219)

6. Amino acid permease (Neutral aliphatic amino acid permease) (tr_alaec)
   L-alanine [extracellular] <-> L-alanine [cytoplasm]
   Genes: MA-156-2

7. Amino acid permease (Dicarboxylic amino acid permease) (tr_asnec)
   l-asparagine [extracellular] <-> l-asparagine [cytoplasm]
   Genes: MA-156-2

8. Amino acid permease (Dicarboxylic amino acid permease) (tr_aspec)
   l-aspartate [extracellular] <-> l-aspartate [cytoplasm]
   Genes: (MA-156-2) or (MA-182-34)

9. Amino acid permease (tr_cysec)
   l-cysteine [extracellular] <-> l-cysteine [cytoplasm]
   Genes: (MA-323-53) or (MA-156-2)

10. Neutral aliphatic amino acid permease (tr_glyec)
   glycine [extracellular] <-> glycine [cytoplasm]
   Genes: MA-156-2

11. Amino acid permease (Dicarboxylic amino acid permease) (tr_gluec)
   l-glutamate [extracellular] <-> l-glutamate [cytoplasm]
   Genes: (MA-101-184) or (MA-182-34)

12. Amino acid permease (Dicarboxylic amino acid permease) (tr_glnec)
   l-glutamine [extracellular] <-> l-glutamine [cytoplasm]
   Genes: MA-101-184

13. Amino acid permease (tr_hisec)
   l-histidine [extracellular] <-> l-histidine [cytoplasm]
   Genes: MA-156-2

14. Neutral aliphatic amino acid permease (tr_ileec)
   l-isoleucine [extracellular] <-> l-isoleucine [cytoplasm]
   Genes: MA-156-2

15. Neutral aliphatic amino acid permease (tr_leuec)
   l-leucine [extracellular] <-> l-leucine [cytoplasm]
   Genes: MA-156-2

16. Amino acid permease (tr_metec)
   L-methionine [extracellular] <-> L-methionine [cytoplasm]
   Genes: MA-156-2

17. Aromatic amino acid permease (tr_pheec)
   l-phenylalanine [extracellular] <-> l-phenylalanine [cytoplasm]
   Genes: MA-156-2

18. Amino acid permease (tr_proec)
   l-proline [extracellular] <-> l-proline [cytoplasm]
   Genes: (MA-156-2) or (MA-203-21)

19. Aromatic amino acid permease (tr_trpec)
   l-tryptophan [extracellular] <-> l-tryptophan [cytoplasm]
   Genes: MA-156-2

20. Aromatic amino acid permease (tr_tyrec)
   l-tyrosine [extracellular] <-> l-tyrosine [cytoplasm]
   Genes: (MA-156-2) or (MA-189-423)

21. Neutral aliphatic amino acid permease (tr_valec)
   l-valine [extracellular] <-> l-valine [cytoplasm]
   Genes: MA-156-2

22. Amino acid permease (tr_serec)
   l-serine [extracellular] <-> l-serine [cytoplasm]
   Genes: MA-156-2

23. Amino acid permease (tr_threc)
   l-threonine [extracellular] <-> l-threonine [cytoplasm]
   Genes: MA-156-2

24. Amino acid permease (tr_lysec)
   l-lysine [extracellular] <-> l-lysine [cytoplasm]
   Genes: (MA-156-2) or (MA-213-498) or (MA-055-282) or (MA-072-114) or (MA-153-472) or (MA-153-715) or (MA-182-275)

25. D-glucose transporter (Dglucose_transporter)
   H+ [extracellular] + d-glucose [extracellular] -> d-glucose [cytoplasm] + H+ [cytoplasm]
   Genes: (MA-101-690) or (MA-153-417)

26. Deoxyribose transporter (tr_dorisce)
   deoxyribose [cytoplasm] <-> deoxyribose [extracellular]
   Genes: MA-297-97

27. Dicarboxylate:Pi antiporter (tr_succ/piec)
   succinate [cytoplasm] + orthophosphate [extracellular] <-> orthophosphate [cytoplasm] + succinate [extracellular]
   Genes: MA-153-359

28. Dicarboxylate:Pi antiporter (tr_mal/piec)
   (s)-malate [cytoplasm] + orthophosphate [extracellular] <-> orthophosphate [cytoplasm] + (s)-malate [extracellular]
   Genes: MA-153-359

29. Glycerol:H symporter (tr_gl/piec)
   H+ [extracellular] + glycerol [extracellular] <-> H+ [cytoplasm] + glycerol [cytoplasm]
   Genes: (MA-073-450) or (MA-210-194)

30. MFS monosaccharide transporter (tr_frue2c)
   d-fructose [extracellular] -> d-fructose [cytoplasm]
   Genes: (MA-297-97) or (MA-101-304)

31. MFS monosaccharide transporter (tr_galec)
   d-galactose [extracellular] -> d-galactose [cytoplasm]
   Genes: (MA-297-97) or (MA-101-304)

32. Amino acid permease (tr_argec)
   l-arginine [extracellular] <-> l-arginine [cytoplasm]
   Genes: (MA-156-2) or (MA-213-323) or (MA-072-114)

33. (S)-lactate transporter (tr_llacec)
   (s)-lactate [extracellular] <-> (s)-lactate [cytoplasm]

34. Ribose transporter (tr_ribcm)
   D-ribose [extracellular] -> D-ribose [cytoplasm]

35. Alcohol transporter (tr_ethec)
   ethanol [cytoplasm] <-> ethanol [extracellular]

36. Nitrate permease (tr_hno3e/c)
   nitrate [extracellular] -> nitrate [cytoplasm]

37. Starch transporter (tr_stare2c)
   starch(n) [extracellular] -> starch(n) [cytoplasm]

38. Ammonium transporter (tr_nh3e2c)
   ammonia [extracellular] <-> ammonia [cytoplasm]
   Genes: (MA-090-118) or (MA-162-10) or (MA-297-181) or (MA-162-10)

39. Melibiose transporter (tr_melie2c)
   melibiose [extracellular] -> melibiose [cytoplasm]
   Genes: MA-090-33

40. Sulfate transporter (tr_slfe2c)
   sulfate [extracellular] -> sulfate [cytoplasm]
   Genes: (MA-189-513) or (MA-162-134) or (MA-334-149) or (MA-067-70) or (MA-090-19)

41. cytoplasm phosphate carrier (tr_pi/hec)
   H+ [extracellular] + orthophosphate [extracellular] <-> H+ [cytoplasm] + orthophosphate [cytoplasm]
   Genes: MA-090-182

42. Iron transport multicopper oxidase FET3 (tr_fe2ec)
   iron(2+) [extracellular] <-> iron(2+) [cytoplasm]
   Genes: (MA-067-171) or (MA-067-107)

43. iron transporter (tr_mg2ce)
   mg icon [extracellular] <-> mg icon [cytoplasm]
   Genes: (MA-101-285) or (MA-139-209)

44. N-acetylglucosamine:H+ symporter (tr_nage2c)
   N-Acetyl-D-glucosamine [extracellular] <-> n-acetyl-d-glucosamine [cytoplasm]
   Genes: (MA-184-488) or (MA-090-3)

45. Na+/H+ Exchanger (tr_na/hec)
   H+ [cytoplasm] + sodium [extracellular] <-> H+ [extracellular] + sodium [cytoplasm]
   Genes: (MA-120-60) or (MA-072-258)

46. Na+/H+ Exchanger (tr_na/hce)
   H+ [extracellular] + sodium [cytoplasm] -> H+ [cytoplasm] + sodium [extracellular]
   Genes: (MA-072-258) or (MA-153-572)

47. K+/H+ transporter (tr_k/hec)
   H+ [cytoplasm] + potassium [extracellular] -> H+ [extracellular] + potassium [cytoplasm]
   Genes: (MA-270-10) or (MA-072-258)

48. fumarate transporter (tr_fumce)
   fumarate [cytoplasm] <-> fumarate [extracellular]
   Genes: (MA-101-184) or (MA-182-34)

49. H2O transporter (tr_h2oec)
   water [extracellular] <-> water [cytoplasm]
   Genes: (MA-101-319) or (MA-139-184) or (MA-182-309)

50. H2O transporter (tr_h2ocm)
   water [cytoplasm] <-> water [mitochondrion]
   Genes: (MA-101-319) or (MA-139-184) or (MA-182-309)

51. o2 transporter (tr_o2ec)
   oxygen [extracellular] <-> oxygen [cytoplasm]

52. o2 transporter (tr_o2cm)
   oxygen [cytoplasm] <-> oxygen [mitochondrion]

53. Vitamin H:H symporter (tr_btcm)
   H+ [mitochondrion] + Biotin? [mitochondrion] -> H+ [cytoplasm] + Biotin? [cytoplasm]

54. Vitamin H:H symporter (tr_btec)
   H+ [extracellular] + Biotin? [extracellular] <-> H+ [cytoplasm] + Biotin? [cytoplasm]

55. Sucrose transporter (tr_sucec)
   sucrose [extracellular] <-> sucrose [cytoplasm]

56. MFS monosaccharide transporter (tr_mane2c)
   d-mannose [extracellular] -> d-mannose [cytoplasm]
   Genes: MA-297-97

57. Dicarboxylate:Pi antiporter (tr_oa/piec)
   orthophosphate [cytoplasm] + oxaloacetate [extracellular] <-> oxaloacetate [cytoplasm] + orthophosphate [extracellular]
   Genes: MA-153-359

58. l-arabinose transporter (tr_larabec)
   L-arabinose [extracellular] <-> L-arabinose [cytoplasm]
   Genes: MA-297-97

59. D-glucose transporter (tr_dglce2c)
   d-glucose [extracellular] -> d-glucose [cytoplasm]
   Genes: (MA-153-707) or (MA-297-101) or (MA-101-304) or (MA-139-282) or (MA-139-283)

60. Maltose/sucrose H : symporter (Maltose_sucrose_symporter)
   maltose [extracellular] <-> maltose [cytoplasm]
   Genes: MA-162-408

61. Myo-inositol transporter (tr_insec)
   myo-inositol [cytoplasm] <-> myo-inositol [extracellular]
   Genes: MA-297-403

62. 13glucan transporter (tr_13glucanec)
   1,3-beta-d-glucan [extracellular] <-> 1,3-beta-d-glucan [cytoplasm]

63. CO2 transporter (tr_co2ec)
   carbon dioxide [extracellular] <-> carbon dioxide [cytoplasm]

64. 2-Oxosuccinamate transporter (tr_2oxate)
   2-Oxosuccinamate [extracellular] <-> 2-Oxosuccinamate [cytoplasm]

65. Purine-cytosine permease (tr_adec)
   adenine [extracellular] <-> adenine [cytoplasm]
   Genes: (MA-072-133) or (MA-101-188) or (MA-297-449) or (MA-162-3) or (MA-268-140)

66. GDP-mannose importer (tr_gdpmane2c)
   gdp-mannose [extracellular] -> gdp-mannose [cytoplasm]
   Genes: MA-162-118

67. (r)-5-diphosphomevalonate transporter (tr_ppmvlec)
   (r)-5-diphosphomevalonate [cytoplasm] <-> (r)-5-diphosphomevalonate [extracellular]

68. isopentenyl diphosphate transporter (tr_ipppec)
   isopentenyl diphosphate [extracellular] <-> isopentenyl diphosphate [cytoplasm]

69. N-formylkynurenine transporter (tr_fkynmc)
   N-formylkynurenine [cytoplasm] <-> N-formylkynurenine [mitochondrion]

70. formate transporter (tr_forec)
   formate [cytoplasm] <-> formate [extracellular]

71. dihydrobiopterin transporter (tr_bh2ec)
   6,7-Dihydrobiopterin [cytoplasm] <-> Dihydrobiopterin [extracellular]

72. dihydrobiopterin transporter (tr_bh4ec)
   5,6,7,8-tetrahydrobiopterin [cytoplasm] <-> 5,6,7,8-tetrahydrobiopterin [extracellular]

73. c140 transporter (tr_c140ce)
   myristate [cytoplasm] <-> myristate [extracellular]
   Genes: (MA-072-8) or (MA-120-408) or (MA-323-33) or (MA-173-209)

74. c160 transporter (tr_c160ce)
   Palmitic acid [cytoplasm] <-> Palmitic acid [extracellular]
   Genes: (MA-072-8) or (MA-120-408) or (MA-323-33) or (MA-173-209)

75. c161 transporter (tr_c161ce)
   hexadecenoate [cytoplasm] <-> hexadecenoate [extracellular]
   Genes: (MA-072-8) or (MA-120-408) or (MA-323-33) or (MA-173-209)

76. c180 transporter (tr_c180ce)
   octadecanoate [cytoplasm] <-> octadecanoate [extracellular]
   Genes: (MA-072-8) or (MA-120-408) or (MA-323-33) or (MA-173-209)

77. c181 transporter (tr_c181ce)
   octadecenoate [cytoplasm] <-> octadecenoate [extracellular]
   Genes: (MA-072-8) or (MA-120-408) or (MA-323-33) or (MA-173-209)

78. c182 transporter (tr_c182ce)
   linoleate [cytoplasm] <-> linoleate [extracellular]
   Genes: (MA-072-8) or (MA-120-408) or (MA-323-33) or (MA-173-209)

79. c183(3) transporter (tr_c183(3)ce)
   alpha-Linolenic acid [cytoplasm] <-> alpha-Linolenic acid [extracellular]
   Genes: (MA-072-8) or (MA-120-408) or (MA-323-33) or (MA-173-209)

80. c183(6) transporter (tr_c183(6)ce)
   gamma-Linolenic acid [cytoplasm] <-> gamma-Linolenic acid [extracellular]
   Genes: (MA-072-8) or (MA-120-408) or (MA-323-33) or (MA-173-209)

81. c200 transporter (tr_c200ce)
   Icosanoic acid [cytoplasm] <-> Icosanoic acid [extracellular]
   Genes: (MA-072-8) or (MA-120-408) or (MA-323-33) or (MA-173-209)

82. c201 transporter (tr_c201ce)
   Eicosenoic acid [cytoplasm] <-> Eicosenoic acid [extracellular]
   Genes: (MA-072-8) or (MA-120-408) or (MA-323-33) or (MA-173-209)

83. c203(6) transporter (tr_c203(6)ce)
   8,11,14-Icosatrienoate [cytoplasm] <-> 8,11,14-Icosatrienoate [extracellular]
   Genes: (MA-072-8) or (MA-120-408) or (MA-323-33) or (MA-173-209)

84. c204(6) transporter (tr_c204(6)ce)
   arachidonic acid [cytoplasm] <-> arachidonic acid [extracellular]
   Genes: (MA-072-8) or (MA-120-408) or (MA-323-33) or (MA-173-209)

85. c204(6) transporter (tr_c204(3)ce)
   c204(3) [cytoplasm] <-> c204(3) [extracellular]
   Genes: (MA-072-8) or (MA-120-408) or (MA-323-33) or (MA-173-209)

86. c205(3) transporter (tr_c205(3)ce)
   Eicosapentaenoic acid [cytoplasm] <-> Eicosapentaenoic acid [extracellular]
   Genes: (MA-072-8) or (MA-120-408) or (MA-323-33) or (MA-173-209)

87. c220 transporter (tr_c220ce)
   Docosanoic acid [cytoplasm] <-> Docosanoic acid [extracellular]
   Genes: (MA-072-8) or (MA-120-408) or (MA-323-33) or (MA-173-209)

88. c240 transporter (tr_c240ce)
   c240 [cytoplasm] <-> c240 [extracellular]
   Genes: (MA-072-8) or (MA-120-408) or (MA-323-33) or (MA-173-209)

89. c225(3) transporter (tr_c225(3)ce)
   Docosapentaenoic acid [cytoplasm] <-> Docosapentaenoic acid [extracellular]
   Genes: (MA-072-8) or (MA-120-408) or (MA-323-33) or (MA-173-209)

90. c226(3) transporter (tr_c226(3)ce)
   Docosahexaenoic acid(DHA) [cytoplasm] <-> Docosahexaenoic acid(DHA) [extracellular]
   Genes: (MA-072-8) or (MA-120-408) or (MA-323-33) or (MA-173-209)

91. c245(3) transporter (tr_c245(3)ce)
   c245(3) [cytoplasm] <-> c245(3) [extracellular]
   Genes: (MA-072-8) or (MA-120-408) or (MA-323-33) or (MA-173-209)

92. c245(3) transporter (tr_c246(3)ce)
   c246(3) [cytoplasm] <-> c246(3) [extracellular]
   Genes: (MA-072-8) or (MA-120-408) or (MA-323-33) or (MA-173-209)

93. tagly transporter (tr_taglyec)
   triacylglycerol [cytoplasm] <-> triacylglycerol [extracellular]

94. tagly transporter (tr_daglyec)
   1,2-Diacyl-sn-glycerol [cytoplasm] <-> 1,2-Diacyl-sn-glycerol [extracellular]

95. tagly transporter (tr_maglyec)
   1-monoglycerides [cytoplasm] <-> 1-monoglycerides [extracellular]

96. Lactose permease (tr_lacte2c)
   lactose [extracellular] <-> lactose [cytoplasm]

97. Xylose transporter (tr_xylec)
   D-xylose [extracellular] <-> D-xylose [cytoplasm]

98. Na+-translocating F-type ATPase (tr_na/atp)
   adenosine 5'-triphosphate [cytoplasm] + water [cytoplasm] + sodium [cytoplasm] -> adenosine 5'-diphosphate [cytoplasm] + orthophosphate [cytoplasm] + sodium [extracellular]
   Genes: (MA-055-271) or (MA-112-246) or (MA-173-110) or (MA-326-188) or (MA-055-24)

99. V-type proton ATPase catalytic subunit A/H+-ATPase (tr_h/atp)
   adenosine 5'-triphosphate [cytoplasm] + H+ [cytoplasm] + water [cytoplasm] -> adenosine 5'-diphosphate [cytoplasm] + orthophosphate [cytoplasm] + H+ [extracellular]
   Genes: (MA-023-21) or (MA-055-17) or (MA-055-303) or (MA-153-117) or (MA-190-48) or (MA-334-5) or (MA-073-424)

100. Cu+-ATPase (tr_cu/atp)
   adenosine 5'-triphosphate [cytoplasm] + water [cytoplasm] + copper [cytoplasm] -> adenosine 5'-diphosphate [cytoplasm] + orthophosphate [cytoplasm] + copper [extracellular]
   Genes: MA-297-109

101. Lipid flippase (tr_pc/atp)
   adenosine 5'-triphosphate [cytoplasm] + water [cytoplasm] + phosphatidylcholine [cytoplasm] -> adenosine 5'-diphosphate [cytoplasm] + orthophosphate [cytoplasm] + phosphatidylcholine [extracellular]
   Genes: (MA-270-227) or (MA-073-181) or (MA-320-187) or (MA-073-182) or (MA-067-87)

102. Lipid flippase (tr_pa/atp)
   adenosine 5'-triphosphate [cytoplasm] + water [cytoplasm] + phosphatidate [cytoplasm] -> adenosine 5'-diphosphate [cytoplasm] + orthophosphate [cytoplasm] + phosphatidate [extracellular]
   Genes: (MA-270-227) or (MA-073-181) or (MA-320-187) or (MA-073-182) or (MA-067-87)

103. Lipid flippase (tr_pe/atp)
   adenosine 5'-triphosphate [cytoplasm] + water [cytoplasm] + phosphatidylethanolamine [cytoplasm] -> adenosine 5'-diphosphate [cytoplasm] + orthophosphate [cytoplasm] + phosphatidylethanolamine [extracellular]
   Genes: (MA-270-227) or (MA-073-181) or (MA-320-187) or (MA-073-182) or (MA-067-87)

104. Lipid flippase (tr_ps/atp)
   adenosine 5'-triphosphate [cytoplasm] + water [cytoplasm] + phosphatidylserine [cytoplasm] -> adenosine 5'-diphosphate [cytoplasm] + orthophosphate [cytoplasm] + phosphatidylserine [extracellular]
   Genes: (MA-270-227) or (MA-073-181) or (MA-320-187) or (MA-073-182) or (MA-067-87)

105. Lipid flippase (tr_lps/atp)
   adenosine 5'-triphosphate [cytoplasm] + water [cytoplasm] + x [cytoplasm] -> adenosine 5'-diphosphate [cytoplasm] + orthophosphate [cytoplasm] + x [extracellular]
   Genes: (MA-270-227) or (MA-073-181) or (MA-320-187) or (MA-073-182) or (MA-067-87)

106. Lipid flippase (tr_paa/atp)
   adenosine 5'-triphosphate [cytoplasm] + water [cytoplasm] + phosphatidylamine [cytoplasm] -> adenosine 5'-diphosphate [cytoplasm] + orthophosphate [cytoplasm] + phosphatidylamine [extracellular]
   Genes: (MA-270-227) or (MA-073-181) or (MA-320-187) or (MA-073-182) or (MA-067-87)

107. Lipid flippase (tr_lpc/atp)
   adenosine 5'-triphosphate [cytoplasm] + water [cytoplasm] + 1-acylglycerophosphocholine [cytoplasm] -> adenosine 5'-diphosphate [cytoplasm] + orthophosphate [cytoplasm] + 1-acylglycerophosphocholine [extracellular]
   Genes: (MA-270-227) or (MA-073-181) or (MA-320-187) or (MA-073-182) or (MA-067-87)

108. Multidrug resistance-associated protein 5 (tr_gshec)
   glutathione [extracellular] -> glutathione [cytoplasm]
   Genes: (MA-055-107) or (MA-090-133) or (MA-072-115)

109. mannans transporter (tr_mannanec)
   mannans [extracellular] -> Mannan [cytoplasm]

110. sulfite transporter (tr_slfiec)
   sulfite [extracellular] <-> sulfite [cytoplasm]

111. s-adenosyl-4-methylthio-2-oxobutanoate transporter (tr_samobce)
   s-adenosyl-4-methylthio-2-oxobutanoate [cytoplasm] <-> s-adenosyl-4-methylthio-2-oxobutanoate [extracellular]

112. Bis(4-hydroxyphenyl)methane transporter (tr_bmteec)
   Bis(4-hydroxyphenyl)methane [extracellular] -> Bis(4-hydroxyphenyl)methane [cytoplasm]

113. sulfur transporter (tr_sec)
   sulfur [extracellular] <-> sulfur [cytoplasm]

114. nicotinamide d-ribonucleotide transporter (tr_nmnce)
   nicotinamide d-ribonucleotide [extracellular] <-> nicotinamide d-ribonucleotide [cytoplasm]
   Genes: MA-120-171

115. Phosphoenolpyruvate transporter (tr_pepec)
   H+ [cytoplasm] + phosphoenolpyruvate [cytoplasm] <-> H+ [extracellular] + phosphoenolpyruvate [extracellular]

116. 6-Phospho-D-gluconate transport in/out via proton symport (tr_d6pgcec)
   H+ [cytoplasm] + 6-phospho-d-gluconate [cytoplasm] <-> H+ [extracellular] + 6-phospho-d-gluconate [extracellular]

117. l-histidinol phosphate transporter (tr_hisolpec)
   l-histidinol phosphate [extracellular] <-> l-histidinol phosphate [cytoplasm]

118. l-histidinol transporter (tr_hisolec)
   l-histidinol [extracellular] <-> l-histidinol [cytoplasm]

119. 6-Thiourate transporter (tr_6thate[c])
   6-Thiourate [cytoplasm] -> 6-Thiourate [extracellular]

120. Coumarin transporter (tr_cornce)
   Coumarin [cytoplasm] -> Coumarin [extracellular]

121. Coproporphyrin I transporter (tr_cprice)
   Coproporphyrin I [cytoplasm] -> Coproporphyrin I [extracellular]

122. d-glycerate transporter (tr_gec)
   d-glycerate [extracellular] <-> d-glycerate [cytoplasm]

123. thiamin transporter (tr_thmec)
   thiamin [extracellular] -> thiamin [cytoplasm]

124. (r)-pantothenate transporter (tr_pntoec)
   (r)-pantothenate [extracellular] -> (r)-pantothenate [cytoplasm]

125. nicotinamide transporter (tr_nicdec)
   nicotinamide [extracellular] -> nicotinamide [cytoplasm]

126. pyridoxine transporter (tr_vb6ec)
   pyridoxine [extracellular] -> pyridoxine [cytoplasm]

127. Purine-cytosine permease (tr_gnec)
   guanine [extracellular] <-> guanine [cytoplasm]
   Genes: (MA-072-133) or (MA-101-188) or (MA-101-622) or (MA-139-95)

128. guanosine transporter (tr_gsnec)
   H+ [extracellular] + guanosine [extracellular] <-> H+ [cytoplasm] + guanosine [cytoplasm]

129. guanosine transporter (tr_gsnmc)
   H+ [mitochondrion] + guanosine [mitochondrion] <-> H+ [cytoplasm] + guanosine [cytoplasm]

130. glyoxylate transporter (tr_glxec)
   glyoxylate [extracellular] <-> glyoxylate [cytoplasm]

131. Uric acid-xanthine permease (tr_urateec)
   urate;uric acid [extracellular] -> urate;uric acid [cytoplasm]
   Genes: (MA-101-188) or (MA-297-449)

132. carboxylate transporter (tr_carboce)
   carboxylate [extracellular] <-> carboxylate [cytoplasm]

133. heme a transporter (tr_hemeace)
   heme a [cytoplasm] -> heme a [extracellular]

134. nitrile transporter (tr_nitece)
   nitrile [cytoplasm] <-> nitrile [extracellular]

135. acetaldehyde transporter (tr_acalce)
   acetaldehyde [cytoplasm] <-> acetaldehyde [extracellular]

136. 3-phospho-D-glycerate transporter (tr_3pgce)
   3-phospho-D-glycerate [extracellular] <-> 3-phospho-D-glycerate [cytoplasm]

137. Dextrin transporter (tr_dexce)
   Dextrin [extracellular] <-> Dextrin [cytoplasm]

138. L-Rhamnose transporter (tr_rhamosece)
   L-Rhamnose [extracellular] <-> L-Rhamnose [cytoplasm]

139. (S)-Lactaldehyde transporter (tr_ladhdece)
   (S)-Lactaldehyde [cytoplasm] <-> (S)-Lactaldehyde [extracellular]

140. Calcium transporter (tr_caec)
   calcium [extracellular] -> calcium [cytoplasm]
   Genes: (MA-073-351) or (MA-073-633) or (MA-297-301) or (MA-090-211) or (MA-297-301) or (MA-297-302)

141. Ca2+?ATPase (tr_ca/atp)
   adenosine 5'-triphosphate [cytoplasm] + water [cytoplasm] + calcium [cytoplasm] -> adenosine 5'-diphosphate [cytoplasm] + orthophosphate [cytoplasm] + calcium [extracellular]
   Genes: (MA-072-215) or (MA-073-487) or (MA-153-568) or (MA-210-63) or (MA-213-534) or (MA-334-21) or (MA-072-215) or (MA-210-63) or (MA-210-52) or (MA-213-534) or (MA-334-21) or (MA-055-24) or (MA-139-278) or (MA-326-71) or (MA-326-73) or (MA-189-221)